One subsystem of L_lactis_310 (DriesClose/Validation-PaRMMoSaHN), a genome-scale metabolic model of an organism or community that the file does not name: 4 reactions and 3 genes.

reaction | equation | compartment | EC | gene rule | PMID
ATP:L-aspartate 4-phosphotransferase | ATP + L-Aspartate <-> ADP + 4-Phospho-L-aspartate | cytosol | 2.7.2.4 | MAHDIM_04450 | -
L-Aspartate-4-semialdehyde:NADP+ oxidoreductase (phosphorylating) | Phosphate + NADP + L-Aspartate4-semialdehyde <-> H+ + NADPH + 4-Phospho-L-aspartate | cytosol | 1.2.1.11 | MAHDIM_09135 | -
L-Homoserine:NAD+ oxidoreductase | H+ + NADH + L-Aspartate4-semialdehyde -> NAD + L-Homoserine | cytosol | 1.1.1.3 | MAHDIM_06600 | -
L-Homoserine:NADP+ oxidoreductase | H+ + NADPH + L-Aspartate4-semialdehyde -> NADP + L-Homoserine | cytosol | 1.1.1.3 | MAHDIM_06600 | -

Genes: MAHDIM_04450, MAHDIM_06600, MAHDIM_09135

Subsystem: L-homoserine biosynthesis